One subsystem of Lactobacillus reuteri strain 117r (Tjmoutinho/Lactobacillus), a genome-scale metabolic model of Limosilactobacillus reuteri: 6 reactions and 1 gene.
The model file names no subsystems; reactions are grouped by the subsystem or pathway that their identifiers have in BiGG, VMH, KEGG or MetaCyc, so a group may be only a fragment of its pathway.

- 4-Coumaroyl-CoA + Pelargonin <=> CoA + Pelargonidin 3-O-beta-D-glucoside 5-O-(6-coumaroyl-beta-D-glucoside) in the cytosol. hydroxycinnamoyl-CoA:anthocyanidin 3,5-diglucoside 5-O-glucoside-6'''-O-hydroxycinnamoyltransferase (EC 2.3.1.153), encoded by 1598_._324_._peg_._2002.
- Caffeoyl-CoA + Cyanin <=> CoA + Cyanidin 3-glucoside 5-caffeoylglucoside in the cytosol. hydroxycinnamoyl-CoA:anthocyanidin 3,5-diglucoside 5-O-glucoside-6'''-O-hydroxycinnamoyltransferase (EC 2.3.1.153), encoded by 1598_._324_._peg_._2002.
- Caffeoyl-CoA + Delphin <=> CoA + Delphinidin 3-glucoside 5-caffoyl-glucoside in the cytosol. hydroxycinnamoyl-CoA:anthocyanidin 3,5-diglucoside 5-O-glucoside-6'''-O-hydroxycinnamoyltransferase (EC 2.3.1.153), encoded by 1598_._324_._peg_._2002.
- 4-Coumaroyl-CoA + Delphin <=> CoA + Delphinidin 3-O-beta-D-glucoside 5-O-(6-coumaroyl-beta-D-glucoside) in the cytosol. hydroxycinnamoyl-CoA:anthocyanidin 3,5-diglucoside 5-O-glucoside-6'''-O-hydroxycinnamoyltransferase (EC 2.3.1.153), encoded by 1598_._324_._peg_._2002.
- Caffeoyl-CoA + Pelargonin <=> CoA + Pelargonidin 3-glucoside 5-caffeoylglucoside in the cytosol. hydroxycinnamoyl-CoA:anthocyanidin 3,5-diglucoside 5-O-glucoside-6'''-O-hydroxycinnamoyltransferase (EC 2.3.1.153), encoded by 1598_._324_._peg_._2002.
- 4-Coumaroyl-CoA + Cyanin <=> CoA + Cyanidin 3-O-beta-D-glucoside 5-O-(6-coumaroyl-beta-D-glucoside) in the cytosol. hydroxycinnamoyl-CoA:anthocyanidin 3,5-diglucoside 5-O-glucoside-6'''-O-hydroxycinnamoyltransferase (EC 2.3.1.153), encoded by 1598_._324_._peg_._2002.

Subsystem: Anthocyanin biosynthesis